Pathway: Lipoic acid metabolism - Escherichia coli K-12 MDS42
KEGG pathway ecok00785
Organism: Escherichia coli K-12 MDS42 (Prokaryotes > Bacteria > Enterobacteria > Escherichia)
Derived from the reference map by orthology, which does not show that the pathway is active here.
Class: Metabolism > Metabolism of cofactors and vitamins

Pyruvate oxidation, pyruvate => acetyl-CoA (module M00307, complete in this genome):
(1) Pyruvate + Thiamin diphosphate => 2-(alpha-Hydroxyethyl)thiamine diphosphate. Pyruvate + Thiamin diphosphate <=> 2-(alpha-Hydroxyethyl)thiamine diphosphate + CO2 (R00014, EC 1.2.4.1). Catalysed by pyruvate dehydrogenase E1 component: aceE (ECMDS42_0105).
(2) 2-(alpha-Hydroxyethyl)thiamine diphosphate + Enzyme N6-(lipoyl)lysine <=> [Dihydrolipoyllysine-residue acetyltransferase] S-acetyldihydrolipoyllysine + Thiamin diphosphate (R03270, EC 1.2.4.1). Catalysed by pyruvate dehydrogenase E1 component: aceE.
(3) [Dihydrolipoyllysine-residue acetyltransferase] S-acetyldihydrolipoyllysine => Acetyl-CoA + Enzyme N6-(dihydrolipoyl)lysine. Acetyl-CoA + Enzyme N6-(dihydrolipoyl)lysine <=> CoA + [Dihydrolipoyllysine-residue acetyltransferase] S-acetyldihydrolipoyllysine (R02569, EC 2.3.1.12). Catalysed by pyruvate dehydrogenase E2 component (dihydrolipoyllysine-residue acetyltransferase): aceF (ECMDS42_0106).
Alternative to steps 1-3: Pyruvate => Acetyl-CoA. Pyruvate + CoA + NAD+ <=> Acetyl-CoA + CO2 + NADH + H+ (R00209, EC 1.2.1.104). Catalysed by pyruvate dehydrogenase E1 component: aceE; dihydrolipoyl dehydrogenase: lpd (ECMDS42_0107); pyruvate dehydrogenase E2 component (dihydrolipoyllysine-residue acetyltransferase): aceF.
(4) Enzyme N6-(dihydrolipoyl)lysine <=> Enzyme N6-(lipoyl)lysine. Enzyme N6-(dihydrolipoyl)lysine + NAD+ <=> Enzyme N6-(lipoyl)lysine + NADH + H+ (R07618, EC 1.8.1.4). Catalysed by dihydrolipoyl dehydrogenase: lpd.

Lipoic acid biosynthesis, plants and bacteria, octanoyl-ACP => dihydrolipoyl-E2/H (module M00881, complete in this genome):
(1) Octanoyl-[acp] => [Lipoyl-carrier protein E2]-N6-octanoyl-L-lysine. Octanoyl-[acp] + Lipoyl-carrier protein E2 <=> [Lipoyl-carrier protein E2]-N6-octanoyl-L-lysine + Acyl-carrier protein (R12427, EC 2.3.1.181). Catalysed by lipoyl(octanoyl) transferase: lipB (ECMDS42_0491).
(2) [Lipoyl-carrier protein E2]-N6-octanoyl-L-lysine => Enzyme N6-(dihydrolipoyl)lysine. [Lipoyl-carrier protein E2]-N6-octanoyl-L-lysine + [Fe-S] cluster scaffold protein carrying a [4Fe-4S]2+ cluster + 2 S-Adenosyl-L-methionine + 2 Reduced [2Fe-2S] ferredoxin + 8 H+ <=> Enzyme N6-(dihydrolipoyl)lysine + [Fe-S] cluster scaffold protein + 2 Hydrogen sulfide + 4 Fe2+ + 2 L-Methionine + 2 5'-Deoxyadenosine + 2 Oxidized [2Fe-2S] ferredoxin (R12423, EC 2.8.1.8). Catalysed by lipoyl synthase: lipA (ECMDS42_0489).
(3) From the substrate of step 1: Octanoyl-[acp] => [Glycine cleavage system H]-N6-octanoyl-L-lysine. Octanoyl-[acp] + Glycine cleavage system H <=> [Glycine cleavage system H]-N6-octanoyl-L-lysine + Acyl-carrier protein (R12428, EC 2.3.1.181). Catalysed by lipoyl(octanoyl) transferase: lipB.
(4) [Glycine cleavage system H]-N6-octanoyl-L-lysine => Dihydrolipoylprotein. [Glycine cleavage system H]-N6-octanoyl-L-lysine + [Fe-S] cluster scaffold protein carrying a [4Fe-4S]2+ cluster + 2 S-Adenosyl-L-methionine + 2 Reduced [2Fe-2S] ferredoxin + 8 H+ <=> Dihydrolipoylprotein + [Fe-S] cluster scaffold protein + 2 Hydrogen sulfide + 4 Fe2+ + 2 L-Methionine + 2 5'-Deoxyadenosine + 2 Oxidized [2Fe-2S] ferredoxin (R12424, EC 2.8.1.8). Catalysed by lipoyl synthase: lipA.

Glycine cleavage system (module M00621, complete in this genome):
(1) Glycine + Lipoylprotein <=> [Protein]-S8-aminomethyldihydrolipoyllysine + CO2 (R03425, EC 1.4.4.2). Catalysed by glycine cleavage system P protein (glycine dehydrogenase): gcvP (ECMDS42_2402).
(2) [Protein]-S8-aminomethyldihydrolipoyllysine + Tetrahydrofolate <=> Dihydrolipoylprotein + 5,10-Methylenetetrahydrofolate + Ammonia (R04125, EC 2.1.2.10). Catalysed by glycine cleavage system T protein (aminomethyltransferase): gcvT (ECMDS42_2404).
(3) Dihydrolipoylprotein <=> Lipoylprotein. Dihydrolipoylprotein + NAD+ <=> Lipoylprotein + NADH + H+ (R03815, EC 1.8.1.4). Catalysed by dihydrolipoyl dehydrogenase: lpd.
(4) From the substrate of step 2: Glycine + Tetrahydrofolate => Ammonia + 5,10-Methylenetetrahydrofolate. Glycine + Tetrahydrofolate + NAD+ <=> 5,10-Methylenetetrahydrofolate + Ammonia + CO2 + NADH + H+ (R01221, EC 1.4.1.27). Catalysed by glycine cleavage system P protein (glycine dehydrogenase): gcvP; dihydrolipoyl dehydrogenase: lpd; glycine cleavage system T protein (aminomethyltransferase): gcvT; glycine cleavage system H protein: gcvH (ECMDS42_2403).

Further reactions:
2-Oxoglutarate + Thiamin diphosphate => 3-Carboxy-1-hydroxypropyl-ThPP. 2-Oxoglutarate + Thiamin diphosphate <=> 3-Carboxy-1-hydroxypropyl-ThPP + CO2 (R00621, EC 1.2.4.2). Catalysed by 2-oxoglutarate dehydrogenase E1 component: sucA (ECMDS42_0575).
3-Carboxy-1-hydroxypropyl-ThPP + Enzyme N6-(lipoyl)lysine <=> [Dihydrolipoyllysine-residue succinyltransferase] S-succinyldihydrolipoyllysine + Thiamin diphosphate (R03316, EC 1.2.4.2). Catalysed by 2-oxoglutarate dehydrogenase E1 component: sucA.
[Dihydrolipoyllysine-residue succinyltransferase] S-glutaryldihydrolipoyllysine => Enzyme N6-(dihydrolipoyl)lysine + Glutaryl-CoA. Glutaryl-CoA + Enzyme N6-(dihydrolipoyl)lysine <=> CoA + [Dihydrolipoyllysine-residue succinyltransferase] S-glutaryldihydrolipoyllysine (R02571, EC 2.3.1.61). Catalysed by 2-oxoglutarate dehydrogenase E2 component (dihydrolipoamide succinyltransferase): sucB (ECMDS42_0576).
[Dihydrolipoyllysine-residue succinyltransferase] S-succinyldihydrolipoyllysine => Succinyl-CoA + Enzyme N6-(dihydrolipoyl)lysine. Succinyl-CoA + Enzyme N6-(dihydrolipoyl)lysine <=> CoA + [Dihydrolipoyllysine-residue succinyltransferase] S-succinyldihydrolipoyllysine (R02570, EC 2.3.1.61). Catalysed by 2-oxoglutarate dehydrogenase E2 component (dihydrolipoamide succinyltransferase): sucB.
(R)-Lipoate => Lipoyl-AMP. ATP + (R)-Lipoate <=> Diphosphate + Lipoyl-AMP (R07770, EC 6.3.1.20). Catalysed by lipoate---protein ligase: lplA (ECMDS42_3743).
Octanoic acid => [Lipoyl-carrier protein E2]-N6-octanoyl-L-lysine. ATP + Octanoic acid + Lipoyl-carrier protein E2 <=> [Lipoyl-carrier protein E2]-N6-octanoyl-L-lysine + AMP + Diphosphate (R12429, EC 6.3.1.20). Catalysed by lipoate---protein ligase: lplA.
(R)-Lipoate => Lipoylprotein. ATP + (R)-Lipoate + Glycine cleavage system H <=> Lipoylprotein + AMP + Diphosphate (R12433, EC 6.3.1.20). Catalysed by lipoate---protein ligase: lplA.
Dihydrolipoate => Dihydrolipoyl-AMP. ATP + Dihydrolipoate <=> Dihydrolipoyl-AMP + Diphosphate (R12434). Catalysed by lipoate---protein ligase: lplA.
(R)-Lipoate => Enzyme N6-(lipoyl)lysine. ATP + (R)-Lipoate + Lipoyl-carrier protein E2 <=> Enzyme N6-(lipoyl)lysine + AMP + Diphosphate (R12449, EC 6.3.1.20). Catalysed by lipoate---protein ligase: lplA.

Modules complete in this genome:
Glycine cleavage system (M00621)
Pyruvate oxidation, pyruvate => acetyl-CoA (M00307)
Lipoic acid biosynthesis, plants and bacteria, octanoyl-ACP => dihydrolipoyl-E2/H (M00881)
